One subsystem of KBase model GCF_000025725.1, a genome-scale metabolic model of Denitrovibrio acetiphilus DSM 12809: 40 reactions and 30 genes.
The model file names no subsystems; reactions are grouped by the subsystem or pathway that their identifiers have in BiGG, VMH, KEGG or MetaCyc, so a group may be only a fragment of its pathway.

reaction | equation | compartment | EC | gene rule | PMID
ATP:AMP phosphotransferase | ATP + AMP + H+ <=> 2 ADP | cytosol | 2.7.4.3 | DACET_RS01975 | -
Adenine aminohydrolase | H2O + H+ + Adenine => NH3 + HYXN | cytosol | 3.5.4.2 | DACET_RS13145 | -
IMP:diphosphate phospho-D-ribosyltransferase | PRPP + HYXN => PPi + H+ + IMP | cytosol | 2.4.2.8 | DACET_RS06500 | -
IMP:L-aspartate ligase (GDP-forming) | GTP + L-Aspartate + IMP => Phosphate + GDP + 2 H+ + Adenylosuccinate | cytosol | 6.3.4.4 | DACET_RS12195 | -
N6-(1,2-dicarboxyethyl)AMP AMP-lyase (fumarate-forming) | Adenylosuccinate <=> AMP + Fumarate | cytosol | 4.3.2.2 | DACET_RS06925 | -
1-(5'-Phosphoribosyl)-5-amino-4-(N-succinocarboxamide)-imidazole AMP-lyase | SAICAR <=> H+ + Fumarate + AICAR | cytosol | 4.3.2.2 | DACET_RS06925 | -
10-Formyltetrahydrofolate:5'-phosphoribosyl-5-amino-4-imidazolecarboxamide formyltransferase | 10-Formyltetrahydrofolate + AICAR <=> Tetrahydrofolate + FAICAR | cytosol | 2.1.2.3 | DACET_RS08900 | -
10-Formyltetrahydrofolate:5'-phosphoribosylglycinamide formyltransferase | 10-Formyltetrahydrofolate + GAR <=> H+ + Tetrahydrofolate + N-Formyl-GAR | cytosol | 2.1.2.2 | DACET_RS14040 and DACET_RS15235 | -
5'-Phosphoribosylformylglycinamide:L-glutamine amido-ligase (ADP-forming) | H2O + ATP + L-Glutamine + N-Formyl-GAR => ADP + Phosphate + L-Glutamate + H+ + 5'-Phosphoribosylformylglycinamidine | cytosol | 6.3.5.3 | DACET_RS10015 and DACET_RS10005 and DACET_RS10010 | -
2-(Formamido)-N1-(5-phosphoribosyl)acetamidine cyclo-ligase (ADP-forming) | ATP + 5'-Phosphoribosylformylglycinamidine <=> ADP + Phosphate + H+ + AIR | cytosol | 6.3.3.1 | DACET_RS15230 | -
IMP 1,2-hydrolase (decyclizing) | H2O + IMP <=> FAICAR | cytosol | 2.1.2.3, 3.5.4.10 | DACET_RS08900 | -
Inosine 5'-monophosphate phosphohydrolase | H2O + IMP => Phosphate + Inosine | cytosol | 3.1.3.5, 3.1.3.99 | DACET_RS12960 and DACET_RS06945 | -
IMP:NAD+ oxidoreductase | H2O + NAD + IMP <=> NADH + H+ + XMP | cytosol | 1.1.1.205 | DACET_RS00395 | -
Xanthosine-5'-phosphate:L-glutamine amido-ligase (AMP-forming) | H2O + ATP + L-Glutamine + XMP => PPi + AMP + L-Glutamate + 3 H+ + GMP | cytosol | 6.3.5.2 | DACET_RS00400 | -
Guanosine 5'-monophosphate phosphohydrolase | H2O + GMP => Phosphate + Guanosine | cytosol | 3.1.3.5 | DACET_RS12960 and DACET_RS06945 | -
ATP:GMP phosphotransferase | ATP + H+ + GMP <=> ADP + GDP | cytosol | 2.7.4.8 | DACET_RS07820 | -
Xanthosine 5'-phosphate phosphohydrolase | H2O + XMP => Phosphate + Xanthosine | cytosol | 3.1.3.5 | DACET_RS12960 and DACET_RS06945 | -
hypoxanthine:NAD+ oxidoreductase | H2O + NAD + HYXN <=> NADH + H+ + XAN | cytosol | 1.17.1.4 | DACET_RS00680 or DACET_RS00675 | -
xanthine:NAD+ oxidoreductase | H2O + NAD + XAN => NADH + H+ + Urate | cytosol | 1.1.1.204, 1.17.1.4 | DACET_RS00680 and DACET_RS00675 | -
XMP:pyrophosphate phosphoribosyltransferase | PRPP + XAN => PPi + H+ + XMP | cytosol | 2.4.2.22, 2.4.2.8 | DACET_RS06500 or DACET_RS10840 | -
1-(5-Phospho-D-ribosyl)-5-amino-4-imidazolecarboxylate carboxy-lyase | H+ + 5'-Phosphoribosyl-4-carboxy-5-aminoimidazole => CO2 + AIR | cytosol | 4.1.1.21 | DACET_RS08910 or DACET_RS08910 | -
2'-Deoxyguanosine 5'-monophosphate phosphohydrolase | H2O + dGMP => Phosphate + Deoxyguanosine | cytosol | 3.1.3.5 | DACET_RS12960 and DACET_RS06945 | -
2'-Deoxyguanosine 5'-triphosphate:oxydized-thioredoxin 2'-oxidoreductase | GTP + trdrd => H2O + dGTP + trdox | cytosol | 1.17.4.2 | DACET_RS09715 | -
ATP:dGDP phosphotransferase | ATP + dGDP <=> ADP + dGTP | cytosol | 2.7.4.6 | DACET_RS12370 | -
rxn04457 | 5-Hydroxy-2-oxo-4-ureido-2,5-dihydro-1H-imidazole-5-carboxylate => CO2 + (R)-Allantoin | cytosol | - | - | -
5-phosphoribosylamine:diphosphate phospho-alpha-D-ribosyltransferase (glutamate-amidating) | H2O + L-Glutamine + PRPP => PPi + L-Glutamate + H+ + 5-Phosphoribosylamine | cytosol | 2.4.2.14 | DACET_RS10000 | -
5-Phospho-D-ribosylamine:glycine ligase (ADP-forming) | ATP + Glycine + 5-Phosphoribosylamine => ADP + Phosphate + H+ + GAR | cytosol | 6.3.4.13 | DACET_RS08905 | -
ATP:GDP phosphotransferase | ATP + GDP <=> ADP + GTP | cytosol | 2.7.4.6 | DACET_RS12370 | -
Adenosine 5'-monophosphate phosphohydrolase | H2O + AMP => Phosphate + Adenosine | cytosol | 3.1.3.5 | DACET_RS12960 and DACET_RS06945 | -
ATP:(d)GMP phosphotransferase | ATP + H+ + dGMP <=> ADP + dGDP | cytosol | 2.7.4.12, 2.7.4.8 | DACET_RS07820 | -
GMP:diphosphate 5-phospho-alpha-D-ribosyltransferase | PRPP + Guanine => PPi + H+ + GMP | cytosol | 2.4.2.22, 2.4.2.7, 2.4.2.8 | DACET_RS06500 | -
1-(5-Phosphoribosyl)-5-amino-4-carboxyimidazole:L-aspartate ligase (ADP-forming) | ATP + L-Aspartate + 5'-Phosphoribosyl-4-carboxy-5-aminoimidazole => ADP + Phosphate + H+ + SAICAR | cytosol | 6.3.2.6 | DACET_RS04205 | -
ATP:IDP phosphotransferase | ATP + IDP <=> ADP + ITP | cytosol | 2.7.4.6 | DACET_RS12370 | -
ADPribose ribophosphohydrolase | H2O + ADPribose => AMP + 2 H+ + ribose-5-phosphate | cytosol | 3.6.1.-, 3.6.1.13, 3.6.1.21 | DACET_RS11410 | -
ATP:GTP 3'-diphosphotransferase | ATP + GTP <=> AMP + 2 H+ + Guanosine 5'-triphosphate,3'-diphosphate | cytosol | 2.7.6.5 | DACET_RS02620 | -
ATP diphosphate-lyase (cyclizing; 3',5'-cyclic-AMP-forming) | ATP => PPi + H+ + cAMP | cytosol | 4.6.1.1 | (DACET_RS05790 and DACET_RS15130) or (DACET_RS05790 and DACET_RS15130) | -
ATP:dAMP phosphotransferase | ATP + H+ + dAMP <=> ADP + dADP | cytosol | 2.7.4.11, 2.7.4.3 | DACET_RS01975 | -
ATP:dADP phosphotransferase | ATP + dADP <=> ADP + dATP | cytosol | 2.7.4.6 | DACET_RS12370 | -
2'-Deoxyadenosine 5'-monophosphate phosphohydrolase | H2O + dAMP => Phosphate + Deoxyadenosine | cytosol | 3.1.3.5 | DACET_RS12960 and DACET_RS06945 | -
2'-Deoxyadenosine 5'-triphosphate:oxydized-thioredoxin 2'-oxidoreductase | ATP + trdrd => H2O + dATP + trdox | cytosol | 1.17.4.2 | DACET_RS09715 | -

Subsystem: Purine metabolism